De Novo Triacylglycerol Biosynthesis TG(20:4(5Z,8Z,11Z,14Z)/18:3(6Z,9Z,12Z)/22:4(7Z,10Z,13Z,16Z)) (SMP0024870, PW025745)

Organism: Homo sapiens
Category: Metabolite Pathway / Metabolic

Reactions:
1. NADH + Dihydroxyacetone phosphate + Hydrogen Ion => NAD + Glycerol 3-phosphate; catalyst: Glycerol-3-phosphate dehydrogenase [NAD(+)], cytoplasmic (GPD1)
2. Arachidonyl-CoA + Glycerol 3-phosphate => Coenzyme A + LPA(20:4(5Z,8Z,11Z,14Z)/0:0); catalyst: Glycerol-3-phosphate acyltransferase 1, mitochondrial (GPAM)
3. LPA(20:4(5Z,8Z,11Z,14Z)/0:0) + gamma-Linolenoyl-CoA => Coenzyme A + PA(20:4(5Z,8Z,11Z,14Z)/18:3(6Z,9Z,12Z)); catalyst: 1-acyl-sn-glycerol-3-phosphate acyltransferase alpha (AGPAT1)
4. Water + PA(20:4(5Z,8Z,11Z,14Z)/18:3(6Z,9Z,12Z)) => DG(20:4(5Z,8Z,11Z,14Z)/18:3(6Z,9Z,12Z)/0:0) + Phosphate; catalyst: Phosphatidate phosphatase LPIN1 (LPIN1)
5. DG(20:4(5Z,8Z,11Z,14Z)/18:3(6Z,9Z,12Z)/0:0) + Adrenoyl-CoA => Coenzyme A + TG(20:4(5Z,8Z,11Z,14Z)/18:3(6Z,9Z,12Z)/22:4(7Z,10Z,13Z,16Z)); catalyst: Diacylglycerol O-acyltransferase 1 (DGAT1)

Linked pathways:
Glycolysis via Dihydroxyacetone phosphate

Proteins:
Glycerol-3-phosphate acyltransferase 1, mitochondrial (GPAM, Q9HCL2); Glycerol-3-phosphate dehydrogenase [NAD(+)], cytoplasmic (GPD1, P21695); 1-acyl-sn-glycerol-3-phosphate acyltransferase alpha (AGPAT1, Q99943); Diacylglycerol O-acyltransferase 1 (DGAT1, O75907); Phosphatidate phosphatase LPIN1 (LPIN1, Q14693)

Metabolites:
Adrenoyl-CoA; Arachidonyl-CoA; Coenzyme A; DG(20:4(5Z,8Z,11Z,14Z)/18:3(6Z,9Z,12Z)/0:0); Dihydroxyacetone phosphate; Glycerol 3-phosphate; Hydrogen Ion; LPA(20:4(5Z,8Z,11Z,14Z)/0:0); NAD; NADH; PA(20:4(5Z,8Z,11Z,14Z)/18:3(6Z,9Z,12Z)); Phosphate; TG(20:4(5Z,8Z,11Z,14Z)/18:3(6Z,9Z,12Z)/22:4(7Z,10Z,13Z,16Z)); Water; gamma-Linolenoyl-CoA

Description:
A triglyceride (TG, triacylglycerol, TAG, or triacylglyceride) is an ester derived from glycerol and three fatty acids. Triglycerides are the main constituents of body fat in humans and other animals, as well as vegetable fat. They are also present in the blood to enable the bidirectional transference of adipose fat and blood glucose from the liver, and are a major component of human skin oils. (Wikipedia) De novo biosynthesis of triglycerides is also known as the phosphatidic acid pathway, and it is mainly associated with the liver and adipose tissue. All membrane-localized enzymes are coloured dark green in the image. First, dihydroxyacetone phosphate (or glycerone phosphate) from glycolysis is used by the cytosolic enzyme glycerol-3-phosphate dehydrogenase [NAD(+)] to synthesize sn-glycerol 3-phosphate. Second, the mitochondrial outer membrane enzyme glycerol-3-phosphate acyltransferase esterifies an acyl-group to the sn-1 position of sn-glycerol 3-phosphate to form 1-acyl-sn-glycerol 3-phosphate (lysophosphatidic acid or LPA). The next three steps are localized to the endoplasmic reticulum membrane. The enzyme 1-acyl-sn-glycerol-3-phosphate acyltransferase converts LPA into phosphatidic acid (1,2-diacyl-sn-glycerol 3-phosphate) by esterifying an acyl-group to the sn-2 position of the glycerol backbone. Next, magnesium-dependent phosphatidate phosphatase catalyzes the conversion of phosphatidic acid into diacylglycerol. Last, the enzyme diacylglycerol O-acyltransferase synthesizes triacylglycerol from diacylglycerol and a fatty acyl-CoA.

References:
PMID 18238778, PMID 21873652, PMID 16214399, PMID 8944226, PMID 24549054, PMID 7772607, PMID 14702039, PMID 17974005